# Glycolysis / Gluconeogenesis - Sorangium cellulosum So ce56
KEGG pathway scl00010
Organism: Sorangium cellulosum So ce56 (Prokaryotes > Bacteria > Myxococcota > Sorangium)
Genes are placed on KEGG's reference pathway by orthology. The organism may not use every step.
Class: Metabolism > Carbohydrate metabolism

[Glycolysis (Embden-Meyerhof pathway), glucose => pyruvate (module M00001, complete in this genome)]
1. alpha-D-Glucose => alpha-D-Glucose 6-phosphate. ATP + alpha-D-Glucose <=> ADP + alpha-D-Glucose 6-phosphate (R01786, EC 2.7.1.1, 2.7.1.2). Catalysed by hexokinase: hxk (sce6033); glucokinase: glk (sce4351). Alternatively: Polyphosphate + alpha-D-Glucose <=> Polyphosphate + alpha-D-Glucose 6-phosphate (R02189, EC 2.7.1.63). Catalysed by polyphosphate glucokinase: ppgK (sce0674).
2. alpha-D-Glucose 6-phosphate <=> D-Fructose 6-phosphate (R13199, EC 5.3.1.9). Catalysed by glucose-6-phosphate isomerase: pgi (sce5669).
3. D-Fructose 6-phosphate => D-Fructose 1,6-bisphosphate. ATP + D-Fructose 6-phosphate <=> ADP + D-Fructose 1,6-bisphosphate (R00756, EC 2.7.1.11). Catalysed by 6-phosphofructokinase 1: pfp (sce2257); ATP-dependent phosphofructokinase / diphosphate-dependent phosphofructokinase: pfk (sce5865).
4. D-Fructose 1,6-bisphosphate <=> Glycerone phosphate + D-Glyceraldehyde 3-phosphate (R01068, EC 4.1.2.13). Catalysed by fructose-bisphosphate aldolase, class II: fba1 (sce1923); fructose-bisphosphate aldolase, class I: fba2 (sce2579).
5. Glycerone phosphate <=> D-Glyceraldehyde 3-phosphate. D-Glyceraldehyde 3-phosphate <=> Glycerone phosphate (R01015, EC 5.3.1.1). Catalysed by triosephosphate isomerase (TIM): tpi (sce7348).
6. D-Glyceraldehyde 3-phosphate <=> 3-Phospho-D-glyceroyl phosphate. D-Glyceraldehyde 3-phosphate + Orthophosphate + NAD+ <=> 3-Phospho-D-glyceroyl phosphate + NADH + H+ (R01061, EC 1.2.1.12). Catalysed by glyceraldehyde 3-phosphate dehydrogenase (phosphorylating): gap (sce7350).
7. 3-Phospho-D-glyceroyl phosphate <=> 3-Phospho-D-glycerate. ATP + 3-Phospho-D-glycerate <=> ADP + 3-Phospho-D-glyceroyl phosphate (R01512, EC 2.7.2.3). Catalysed by phosphoglycerate kinase: pgk (sce7349).
8. 3-Phospho-D-glycerate <=> 2-Phospho-D-glycerate. 2-Phospho-D-glycerate <=> 3-Phospho-D-glycerate (R01518, EC 5.4.2.12). Catalysed by 2,3-bisphosphoglycerate-independent phosphoglycerate mutase: pgm1 (sce1044), pgm2 (sce4502).
9. 2-Phospho-D-glycerate <=> Phosphoenolpyruvate. 2-Phospho-D-glycerate <=> Phosphoenolpyruvate + H2O (R00658, EC 4.2.1.11). Catalysed by enolase 1/2/3: eno (sce7698).
10. Phosphoenolpyruvate => Pyruvate. ATP + Pyruvate <=> ADP + Phosphoenolpyruvate (R00200, EC 2.7.1.40). Catalysed by pyruvate kinase: pyk (sce4540), sce5197.

[Gluconeogenesis, oxaloacetate => fructose-6P (module M00003, complete in this genome)]
1. Oxaloacetate => Phosphoenolpyruvate. GTP + Oxaloacetate <=> GDP + Phosphoenolpyruvate + CO2 (R00431, EC 4.1.1.32). Catalysed by phosphoenolpyruvate carboxykinase (GTP): pckA1 (sce3007), pckG (sce4201), pckA2 (sce4794). Alternatively: ITP + Oxaloacetate <=> IDP + Phosphoenolpyruvate + CO2 (R00726, EC 4.1.1.32). Catalysed by phosphoenolpyruvate carboxykinase (GTP): pckA1, pckG, pckA2.
2. Phosphoenolpyruvate <=> 2-Phospho-D-glycerate. Reaction R00658 (eno), as in step 9 of module M00001.
3. 2-Phospho-D-glycerate <=> 3-Phospho-D-glycerate. Reaction R01518 (pgm1, pgm2), as in step 8 of module M00001.
4. 3-Phospho-D-glycerate <=> 3-Phospho-D-glyceroyl phosphate. Reaction R01512 (pgk), as in step 7 of module M00001.
5. 3-Phospho-D-glyceroyl phosphate <=> D-Glyceraldehyde 3-phosphate. Reaction R01061 (gap), as in step 6 of module M00001.
6. D-Glyceraldehyde 3-phosphate <=> Glycerone phosphate. Reaction R01015 (tpi), as in step 5 of module M00001.
7. Glycerone phosphate + D-Glyceraldehyde 3-phosphate <=> D-Fructose 1,6-bisphosphate. Reaction R01068 (fba1, fba2), as in step 4 of module M00001.
8. D-Fructose 1,6-bisphosphate => D-Fructose 6-phosphate. D-Fructose 1,6-bisphosphate + H2O <=> D-Fructose 6-phosphate + Orthophosphate (R00762, EC 3.1.3.11). Catalysed by fructose-1,6-bisphosphatase I: fbp2 (sce2578); fructose-1,6-bisphosphatase III: glpX (sce8557).

[Pyruvate oxidation, pyruvate => acetyl-CoA (module M00307, complete in this genome)]
1. Pyruvate + Thiamin diphosphate => 2-(alpha-Hydroxyethyl)thiamine diphosphate. Pyruvate + Thiamin diphosphate <=> 2-(alpha-Hydroxyethyl)thiamine diphosphate + CO2 (R00014, EC 1.2.4.1). Catalysed by pyruvate dehydrogenase E1 component subunit alpha: pdhA (sce1571), aceE (sce3800), sce8001; pyruvate dehydrogenase E1 component subunit beta: pdhB1 (sce1570), pdhB2 (sce3801).
2. 2-(alpha-Hydroxyethyl)thiamine diphosphate + Enzyme N6-(lipoyl)lysine <=> [Dihydrolipoyllysine-residue acetyltransferase] S-acetyldihydrolipoyllysine + Thiamin diphosphate (R03270, EC 1.2.4.1). Catalysed by pyruvate dehydrogenase E1 component subunit alpha: pdhA, aceE, sce8001; pyruvate dehydrogenase E1 component subunit beta: pdhB1, pdhB2.
3. [Dihydrolipoyllysine-residue acetyltransferase] S-acetyldihydrolipoyllysine <=> Acetyl-CoA + Enzyme N6-(dihydrolipoyl)lysine. Acetyl-CoA + Enzyme N6-(dihydrolipoyl)lysine <=> CoA + [Dihydrolipoyllysine-residue acetyltransferase] S-acetyldihydrolipoyllysine (R02569, EC 2.3.1.12). Catalysed by pyruvate dehydrogenase E2 component (dihydrolipoyllysine-residue acetyltransferase): pdhC (sce1569), aceF1 (sce3802).
  Alternative to steps 1-3: Pyruvate => Acetyl-CoA. Pyruvate + CoA + NAD+ <=> Acetyl-CoA + CO2 + NADH + H+ (R00209, EC 1.2.1.104). Catalysed by pyruvate dehydrogenase E1 component subunit alpha: pdhA, aceE, sce8001; pyruvate dehydrogenase E1 component subunit beta: pdhB1, pdhB2; dihydrolipoyl dehydrogenase: pdhD (sce8000); pyruvate dehydrogenase E2 component (dihydrolipoyllysine-residue acetyltransferase): pdhC, aceF1.
4. Enzyme N6-(dihydrolipoyl)lysine <=> Enzyme N6-(lipoyl)lysine. Enzyme N6-(dihydrolipoyl)lysine + NAD+ <=> Enzyme N6-(lipoyl)lysine + NADH + H+ (R07618, EC 1.8.1.4). Catalysed by dihydrolipoyl dehydrogenase: pdhD.

[Further reactions]
  alpha-D-Glucose <=> beta-D-Glucose (R01602, EC 5.1.3.3). Catalysed by aldose 1-epimerase: galM2 (sce0968), galM1 (sce8213).
  beta-D-Glucose => beta-D-Glucose 6-phosphate. ATP + beta-D-Glucose <=> ADP + beta-D-Glucose 6-phosphate (R01600, EC 2.7.1.1, 2.7.1.2). Catalysed by hexokinase: hxk; glucokinase: glk.
  beta-D-Glucose => beta-D-Glucose 6-phosphate. Polyphosphate + beta-D-Glucose <=> Polyphosphate + beta-D-Glucose 6-phosphate (R02187, EC 2.7.1.63). Catalysed by polyphosphate glucokinase: ppgK.
  alpha-D-Glucose 6-phosphate <=> beta-D-Glucose 6-phosphate (R02739, EC 5.3.1.9). Catalysed by glucose-6-phosphate isomerase: pgi.
  alpha-D-Glucose 6-phosphate <=> beta-D-Fructose 6-phosphate (R02740, EC 5.3.1.9). Catalysed by glucose-6-phosphate isomerase: pgi.
  D-Fructose 6-phosphate <=> D-Fructose 1,6-bisphosphate. Diphosphate + D-Fructose 6-phosphate <=> Orthophosphate + D-Fructose 1,6-bisphosphate (R00764, EC 2.7.1.90). Catalysed by ATP-dependent phosphofructokinase / diphosphate-dependent phosphofructokinase: pfk.
  Pyruvate <=> Phosphoenolpyruvate. ATP + Pyruvate + H2O <=> AMP + Phosphoenolpyruvate + Orthophosphate (R00199, EC 2.7.9.2). Catalysed by pyruvate, water dikinase: ppsA2 (sce4570).
  Pyruvate <=> Phosphoenolpyruvate. ATP + Pyruvate + Orthophosphate <=> AMP + Phosphoenolpyruvate + Diphosphate (R00206, EC 2.7.9.1). Catalysed by pyruvate, orthophosphate dikinase: ppdK (sce7543).
  Acetate => Acetyl-CoA. ATP + Acetate + CoA <=> AMP + Diphosphate + Acetyl-CoA (R00235, EC 6.2.1.1). Catalysed by acetyl-CoA synthetase: acs (sce7927).
  Acetaldehyde <=> Acetate. Acetaldehyde + NAD+ + H2O <=> Acetate + NADH + H+ (R00710, EC 1.2.1.3). Catalysed by aldehyde dehydrogenase (NAD+): sce5007, sce9189.
  (S)-Lactate <=> Pyruvate. (S)-Lactate + NAD+ <=> Pyruvate + NADH + H+ (R00703, EC 1.1.1.27). Catalysed by L-lactate dehydrogenase: ldh (sce5245).
  Ethanol <=> Acetaldehyde. Ethanol + NADP+ <=> Acetaldehyde + NADPH + H+ (R00746, EC 1.1.1.2). Catalysed by alcohol dehydrogenase (NADP+): yahK (sce1116).
  Ethanol <=> Acetaldehyde. Ethanol + NAD+ <=> Acetaldehyde + NADH + H+ (R00754, EC 1.1.1.1). Catalysed by S-(hydroxymethyl)glutathione dehydrogenase / alcohol dehydrogenase: adh1 (sce0475), adh2 (sce2769); alcohol dehydrogenase, propanol-preferring: adh5 (sce4900).
  D-Glucose 1-phosphate <=> alpha-D-Glucose 6-phosphate (R00959, EC 5.4.2.2). Catalysed by phosphoglucomutase: pgm3 (sce5498); phosphomannomutase / phosphoglucomutase: algC (sce8057).

[Modules complete in this genome]
  Glycolysis, core module involving three-carbon compounds (M00002)
  Gluconeogenesis, oxaloacetate => fructose-6P (M00003)
  Glycolysis (Embden-Meyerhof pathway), glucose => pyruvate (M00001)
  Pyruvate oxidation, pyruvate => acetyl-CoA (M00307)
